Glucocorticoid biosynthesis in Homo sapiens
Subsystem of blankName (saracardoso/Metabolic_Models), a genome-scale metabolic model of Homo sapiens. It holds 11 reactions and 8 genes.

1. MAR01979, EC 1.1.1.145
   NAD+ + pregnenolone → H+ + NADH + pregn-5-ene-3,20-dione  (cytosol)
   Genes: HSD3B1 or HSD3B2
   Evidence: PMID 2243100, 2770297, 1944309, 12832414 Closed in the default model.

2. MAR01980, EC 5.3.3.1
   pregn-5-ene-3,20-dione → progesterone  (cytosol)
   Genes: HSD3B1 or HSD3B2
   Evidence: PMID 2243100, 2770297, 1944309, 12832414 Closed in the default model.

3. MAR01981, EC 1.14.99.9
   H+ + NADPH + O2 + progesterone → 17alpha-hydroxyprogesterone + H2O + NADP+  (cytosol)
   Genes: CYP17A1
   Evidence: PMID 10406467

4. MAR01985, EC 1.14.99.-
   17alpha-hydroxyprogesterone + NADPH + O2 → 4-androstene-3,17-dione + acetate + H2O + NADP+  (cytosol)
   Genes: CYP17A1 or BCO2
   Evidence: PMID 7578007, 10049998, 10049998, 7578007

5. MAR01988, EC 1.14.99.10
   17alpha-hydroxyprogesterone + H+ + NADPH + O2 → 11-deoxycortisol + H2O + NADP+  (cytosol)
   Genes: CYP21A2
   Evidence: PMID 3487786, 3038528

6. MAR01987, EC 1.14.99.-
   17alpha-hydroxyprogesterone + NADPH + O2 → 4-androstene-3,17-dione + acetate + H2O + NADP+  (endoplasmic reticulum)
   Genes: CYP17A1 or BCO2
   Evidence: PMID 7578007, 10049998, 10049998, 7578007 Closed in the default model.

7. MAR01995, EC 1.14.15.4
   11-deoxycortisol + H+ + NADPH + O2 → cortisol + H2O + NADP+  (mitochondria)
   Genes: CYP11B1 or CYP11B2
   Evidence: PMID 2592361, 1741400, 9536209 Closed in the default model.

8. MAR02000, EC 1.14.15.4, 1.14.99.-
   cortisol + H+ + 2 NADPH + O2 → 11beta-hydroxyandrost-4-ene-3,17-dione + acetate + 2 H2O + 2 NADP+  (mitochondria)
   Genes: CYP17A1 or CYP11B1 or CYP11B2 or BCO2
   Evidence: PMID 10049998

9. MAR01996, EC 1.1.1.146
   cortisol + NADP+ → cortisone + H+ + NADPH  (cytosol)
   Genes: HSD11B1
   Evidence: PMID 1885595

10. MAR01999, EC 1.14.15.4, 1.14.99.9
   cortisol + H+ + 2 NADPH + O2 → 11beta-hydroxyandrost-4-ene-3,17-dione + acetate + 2 H2O + 2 NADP+  (cytosol)
   Genes: CYP17A1 or CYP11B1 or CYP11B2 or BCO2
   Evidence: PMID 10049998

11. MAR02001, EC 1.14.15.4, 1.14.99.-
   cortisol + H+ + 2 NADPH + O2 → 11beta-hydroxyandrost-4-ene-3,17-dione + acetate + 2 H2O + 2 NADP+  (endoplasmic reticulum)
   Genes: CYP17A1 or CYP11B1 or CYP11B2 or BCO2
   Evidence: PMID 10049998 Closed in the default model.